Taurine and hypotaurine metabolism in Lachnospira pectinoschiza (metagenomic species pangenome msp_0087)
Subsystem of Gut microbiome atlas model msp_0087, a genome-scale metabolic model of Lachnospira pectinoschiza (metagenomic species pangenome msp_0087). It holds 3 reactions.
The model file names no subsystems; reactions are grouped by the subsystem or pathway that their identifiers have in BiGG, VMH, KEGG or MetaCyc, so a group may be only a fragment of its pathway.

reaction | equation | compartment | EC | gene rule | PMID
Acetyl-CoA:orthophosphate acetyltransferase | Phosphate + Acetyl-CoA + H+ <-> CoA + Acetylphosphate | cytosol | 2.3.1.8 | - | -
ATP:acetate phosphotransferase | ADP + Acetylphosphate -> ATP + Acetate + H+ | cytosol | 2.7.2.1, 2.7.2.15 | - | -
Taurine, 2-oxoglutarate:O2 oxidoreductase (sulfite-forming) | O2 + 2-Oxoglutarate + Taurine -> CO2 + Succinate + Sulfite + Aminoacetaldehyde | cytosol | 1.14.11.17 | - | -